Cardiolipin Biosynthesis CL(18:4(6Z,9Z,12Z,15Z)/18:2(9Z,12Z)/18:0/14:0) (SMP0660452)

Organism: Rattus norvegicus
Category: Metabolite Pathway / Metabolic
Propagated by homology from SMP0219868

Summary
Cardiolipin (CL) is an important component of the inner mitochondrial membrane where it constitutes about 20% of the total lipid composition. It is essential for the optimal function of numerous enzymes that are involved in mitochondrial energy metabolism (Wikipedia). Cardiolipin biosynthesis occurs mainly in the mitochondria, but there also exists an alternative synthesis route for CDP-diacylglycerol that takes place in the endoplasmic reticulum. This second route may supplement this pathway. All membrane-localized enzymes are coloured dark green in the image. First, dihydroxyacetone phosphate (or glycerone phosphate) from glycolysis is used by the cytosolic enzyme glycerol-3-phosphate dehydrogenase [NAD(+)] to synthesize sn-glycerol 3-phosphate. Second, the mitochondrial outer membrane enzyme glycerol-3-phosphate acyltransferase esterifies an acyl-group to the sn-1 position of sn-glycerol 3-phosphate to form 1-acyl-sn-glycerol 3-phosphate (lysophosphatidic acid or LPA). Third, the enzyme 1-acyl-sn-glycerol-3-phosphate acyltransferase converts LPA into phosphatidic acid (PA or 1,2-diacyl-sn-glycerol 3-phosphate) by esterifying an acyl-group to the sn-2 position of the glycerol backbone. PA is then transferred to the inner mitochondrial membrane to continue cardiolipin synthesis. Fourth, magnesium-dependent phosphatidate cytidylyltransferase catalyzes the conversion of PA into CDP-diacylglycerol. Fifth, CDP-diacylglycerol--glycerol-3-phosphate 3-phosphatidyltransferase synthesizes phosphatidylglycerophosphate (PGP). Sixth, phosphatidylglycerophosphatase and protein-tyrosine phosphatase dephosphorylates PGP to form phosphatidylglycerol (PG). Last, cardiolipin synthase catalyzes the synthesis of cardiolipin by transferring a phosphatidyl group from a second CDP-diacylglycerol to PG. It requires a divalent metal cation cofactor.

References
PMID 15057822, PMID 22673903, PMID 15489334, PMID 15632090